Path2Models BMID000000141925: Glycine, serine and threonine metabolism
Organism: Caulobacter segnis (strain ATCC 21756 / DSM 7131 / JCM 7823 / NBRC 15250 / LMG 17158 / TK0059)
37 reactions and 57 genes.
The model assigns no subsystems; reactions are grouped by the KEGG pathway of their KEGG reaction, so a group may be only a fragment of its pathway. Arrows are two-way because the pipeline did not curate directions.

1. ATP:L-aspartate 4-phosphotransferase, EC 2.7.2.4
   ATP + L-aspartate(1-) <-> 4-phosphonato-L-aspartic acid(2-) + ADP  (intracellular)
   Genes: Cseg_0894 or MetaCyc_GHVG_907_MONOMER

2. L-Aspartate-4-semialdehyde:NADP+ oxidoreductase (phosphorylating), EC 1.2.1.11
   H(+) + 4-phosphonato-L-aspartic acid(2-) + NADPH <-> L-aspartate 4-semialdehyde + NADP(+) + phosphate  (intracellular)
   Genes: Cseg_0221 or Cseg_3902 or MetaCyc_GHVG_228_MONOMER or MetaCyc_GHVG_3957_MONOMER

3. L-Homoserine:NAD+ oxidoreductase, EC 1.1.1.3
   H(+) + NADH(2-) + L-aspartate 4-semialdehyde <-> L-homoserine zwitterion + NAD(+)  (intracellular)
   Genes: Cseg_1683

4. ATP:L-homoserine O-phosphotransferase, EC 2.7.1.39
   H(+) + O-phosphonato-L-homoserine(2-) + ADP <-> ATP + L-homoserine zwitterion  (intracellular)
   Genes: Cseg_0330 or MetaCyc_GHVG_337_MONOMER

5. L-homoserine:NADP+ oxidoreductase, EC 1.1.1.3
   H(+) + L-aspartate 4-semialdehyde + NADPH <-> L-homoserine zwitterion + NADP(+)  (intracellular)
   Genes: Cseg_1683 or MetaCyc_GHVG_1709_MONOMER

6. D-Glycerate:NADP+ 2-oxidoreductase, EC 1.1.1.79, 1.1.1.81, 1.1.1.92
   H(+) + 3-hydroxypyruvate + NADPH <-> D-glycerate + NADP(+)  (intracellular)
   Genes: Cseg_2978 or Cseg_4172 or MetaCyc_GHVG_3022_MONOMER

7. ATP:(R)-glycerate 3-phosphotransferase, EC 2.7.1.31
   H(+) + 3-phospho-D-glycerate + ADP <-> D-glycerate + ATP  (intracellular)
   Genes: Cseg_0938

8. D-Glycerate:NAD+ 2-oxidoreductase, EC 1.1.1.26, 1.1.1.29, 1.1.1.79, 1.1.1.81
   H(+) + NADH(2-) + 3-hydroxypyruvate <-> D-glycerate + NAD(+)  (intracellular)
   Genes: Cseg_2978 or Cseg_4172

9. ATP:(R)-glycerate 2-phosphotransferase, EC 2.7.1.165, 2.7.1.31
   H(+) + 2-phospho-D-glycerate + ADP <-> D-glycerate + ATP  (intracellular)
   Genes: MetaCyc_GHVG_3022_MONOMER

10. 3-Phospho-D-glycerate:NAD+ 2-oxidoreductase, EC 1.1.1.95
   H(+) + NADH(2-) + 3-phospho-hydroxypyruvate <-> 3-phospho-D-glycerate + NAD(+)  (intracellular)
   Genes: Cseg_0705 or Cseg_2984 or MetaCyc_GHVG_716_MONOMER

11. 2-Phospho-D-glycerate 2,3-phosphomutase, EC 5.4.2.1, 5.4.2.4
   3-phospho-D-glycerate <-> 2-phospho-D-glycerate  (intracellular)
   Genes: Cseg_1651 or Cseg_2912 or MetaCyc_GHVG_1381_MONOMER or MetaCyc_GHVG_1676_MONOMER or MetaCyc_GHVG_2290_MONOMER

12. dihydrolipoylprotein:NAD+ oxidoreductase, EC 1.8.1.4
   H(+) + NADH(2-) + lipoylprotein <-> dihydrolipoylprotein + NAD(+)  (intracellular)
   Genes: Cseg_1971 or Cseg_3801

13. S-aminomethyldihydrolipoylprotein:(6S)-tetrahydrofolate aminomethyltransferase (ammonia-forming), EC 2.1.2.10
   NH4(+) + dihydrolipoylprotein + (6R)-5,10-methylenetetrahydrofolate <-> (6S)-5,6,7,8-tetrahydrofolate + S(8)-aminomethyldihydrolipoylprotein  (intracellular)
   Genes: Cseg_0335 or Cseg_1657

14. glycine:lipoylprotein oxidoreductase (decarboxylating and acceptor-aminomethylating), EC 1.4.4.2
   CO(2) + S(8)-aminomethyldihydrolipoylprotein <-> glycine + lipoylprotein  (intracellular)
   Genes: Cseg_0337 or Cseg_0338

15. L-Allothreonine acetaldehyde-lyase, EC 4.1.2.48, 4.1.2.49, 4.1.2.5
   glycine + acetaldehyde <-> L-allothreonine zwitterion  (intracellular)
   Genes: Cseg_0866

16. 5,10-Methylenetetrahydrofolate:glycine hydroxymethyltransferase, EC 2.1.2.1
   (6R)-5,10-methylenetetrahydrofolate + H2O + glycine <-> L-serine + (6S)-5,6,7,8-tetrahydrofolate  (intracellular)
   Genes: Cseg_1657 or Cseg_0335 or MetaCyc_GHVG_1682_MONOMER

17. O-phospho-L-serine phosphohydrolase, EC 3.1.3.2, 3.1.3.26, 3.1.3.3, 3.1.3.8
   H2O + O-phospho-L-serine <-> L-serine + phosphate  (intracellular)
   Genes: Cseg_1328 or MetaCyc_GHVG_2243_MONOMER or MetaCyc_GHVG_1350_MONOMER

18. L-serine ammonia-lyase, EC 4.2.1.13, 4.3.1.15, 4.3.1.17, 4.3.1.19
   NH4(+) + pyruvate <-> L-serine  (intracellular)
   Genes: Cseg_0852 or Cseg_0855 or Cseg_4124 or MetaCyc_GHVG_865_MONOMER

19. L-serine hydro-lyase [adding 1-C-(indol-3-yl)glycerol 3-phosphate; L-tryptophan and glyceraldehyde-3-phosphate-forming], EC 4.2.1.20
   H2O + D-glyceraldehyde 3-phosphate + L-tryptophan zwitterion <-> L-serine + (1S,2R)-1-C-(indol-3-yl)glycerol 3-phosphate(2-)  (intracellular)
   Genes: Cseg_0141 or Cseg_0142 or MetaCyc_GHVG_142_MONOMER or MetaCyc_GHVG_143_MONOMER

20. L-Serine:glyoxylate aminotransferase, EC 2.6.1.45
   L-serine + glyoxylate <-> glycine + 3-hydroxypyruvate  (intracellular)
   Genes: Cseg_1657 or MetaCyc_GHVG_1111_MONOMER

21. L-threonine acetaldehyde-lyase (glycine-forming), EC 4.1.2.48, 4.1.2.5
   glycine + acetaldehyde <-> L-threonine zwitterion  (intracellular)
   Genes: Cseg_0866 or MetaCyc_GHVG_879_MONOMER

22. L-threonine ammonia-lyase (2-oxobutanoate-forming), EC 4.3.1.19
   NH4(+) + 2-oxobutanoate <-> L-threonine zwitterion  (intracellular)
   Genes: Cseg_0855 or Cseg_4124 or MetaCyc_GHVG_4183_MONOMER

23. L-threonine:NAD+ oxidoreductase, EC 1.1.1.103
   2 H(+) + NADH(2-) + L-2-amino-3-oxobutanoate <-> L-threonine zwitterion + NAD(+)  (intracellular)

24. R08557, EC 1.1.1.-, 1.1.1.1, 1.1.99.1
   H(+) + NADH(2-) + betaine aldehyde <-> NAD(+) + choline  (intracellular)
   Genes: Cseg_1061 or Cseg_3350

25. choline:acceptor 1-oxidoreductase, EC 1.1.99.1
   choline + an oxidized electron acceptor <-> AH2 + betaine aldehyde  (intracellular)
   Genes: Cseg_1061 or Cseg_3350

26. R08558, EC 1.1.1.-, 1.1.1.1
   H(+) + betaine aldehyde + NADPH <-> NADP(+) + choline  (intracellular)
   Genes: Cseg_1061 or Cseg_3350

27. O-phospho-L-homoserine phosphate-lyase (adding water;L-threonine-forming), EC 4.2.3.1, 4.2.99.2
   O-phosphonato-L-homoserine(2-) + H2O <-> L-threonine zwitterion + phosphate  (intracellular)

28. succinyl-CoA:glycine C-succinyltransferase (decarboxylating), EC 2.3.1.37
   H(+) + glycine + succinyl-CoA(5-) <-> CoA + CO(2) + 5-aminolevulinate  (intracellular)
   Genes: Cseg_1655

29. sarcosine:oxygen oxidoreductase (demethylating), EC 1.5.3.1
   H2O + sarcosine + dioxygen <-> hydrogen peroxide + glycine + formaldehyde  (intracellular)

30. CDP-diacylglycerol:L-serine 3-phosphatidyltransferase, EC 2.7.8.8
   H(+) + CMP + 3-sn-phosphatidyl-L-serine <-> a CDP-diacylglycerol + L-serine  (intracellular)

31. L-serine hydro-lyase (adding homocysteine; L-cystathionine-forming), EC 4.2.1.22
   H2O + L-cystathionine dizwitterion <-> homocysteine zwitterion + L-serine  (intracellular)
   Genes: MetaCyc_GHVG_4171_MONOMER

32. Trimethylaminoacetate:L-homosysteine S-methyltransferase, EC 2.1.1.5
   homocysteine zwitterion + betaine <-> N,N-dimethylglycine zwitterion + L-methionine zwitterion  (intracellular)
   Genes: Cseg_1282 or Cseg_1283 or Cseg_1810

33. 3-Phosphoserine:2-oxoglutarate aminotransferase, EC 2.6.1.52
   2-oxoglutarate + O-phospho-L-serine <-> 3-phospho-hydroxypyruvate + L-glutamate  (intracellular)
   Genes: Cseg_0704 or MetaCyc_GHVG_715_MONOMER

34. Creatine amidinohydrolase, EC 3.5.3.3
   H2O + creatine zwitterion <-> urea + sarcosine  (intracellular)

35. L-cystathionine cysteine-lyase (deaminating; 2-oxobutanoate-forming), EC 4.4.1.1
   H2O + L-cystathionine dizwitterion <-> NH4(+) + 2-oxobutanoate + L-cysteine zwitterion  (intracellular)
   Genes: MetaCyc_GHVG_2931_MONOMER

36. D-serine ammonia-lyase, EC 4.3.1.18
   NH4(+) + pyruvate <-> D-serine zwitterion  (intracellular)
   Genes: Cseg_3018

37. aminoacetone:oxygen oxidoreductase(deaminating), EC 1.4.3.21, 1.4.3.4
   NH4(+) + hydrogen peroxide + methylglyoxal <-> ammonioacetone + H2O + dioxygen  (intracellular)
   Genes: Cseg_0980 or Cseg_1163